A KEGG organism pathway
Organism: Staphylococcus aureus subsp. aureus JKD6008 (MRSA/VISA) (Prokaryotes > Bacteria > Bacilli > Staphylococcus)
Projected from a reference pathway through KEGG orthologs, so not all of it need apply to this organism.

## Reaction sequence 1
1. Phosphoenolpyruvate + D-Erythrose 4-phosphate => 2-Dehydro-3-deoxy-D-arabino-heptonate 7-phosphate. Phosphoenolpyruvate + D-Erythrose 4-phosphate + H2O <=> 2-Dehydro-3-deoxy-D-arabino-heptonate 7-phosphate + Orthophosphate (R01826, EC 2.5.1.54). Catalysed by 3-deoxy-7-phosphoheptulonate synthase / chorismate mutase: SAA6008_01707.
2. 2-Dehydro-3-deoxy-D-arabino-heptonate 7-phosphate => 3-Dehydroquinate. 2-Dehydro-3-deoxy-D-arabino-heptonate 7-phosphate <=> 3-Dehydroquinate + Orthophosphate (R03083, EC 4.2.3.4). Catalysed by 3-dehydroquinate synthase: aroB (SAA6008_01434).
3. 3-Dehydroquinate <=> 3-Dehydroshikimate. 3-Dehydroquinate <=> 3-Dehydroshikimate + H2O (R03084, EC 4.2.1.10). Catalysed by 3-dehydroquinate dehydratase I: aroD (SAA6008_00819).
4. 3-Dehydroshikimate <=> Shikimate. Shikimate + NADP+ <=> 3-Dehydroshikimate + NADPH + H+ (R02413, EC 1.1.1.25). Catalysed by shikimate dehydrogenase: aroE (SAA6008_01566).
5. Shikimate => Shikimate 3-phosphate. ATP + Shikimate <=> ADP + Shikimate 3-phosphate (R02412, EC 2.7.1.71). Catalysed by shikimate kinase: aroK (SAA6008_01507).
6. Shikimate 3-phosphate <=> 5-O-(1-Carboxyvinyl)-3-phosphoshikimate. Phosphoenolpyruvate + Shikimate 3-phosphate <=> Orthophosphate + 5-O-(1-Carboxyvinyl)-3-phosphoshikimate (R03460, EC 2.5.1.19). Catalysed by 3-phosphoshikimate 1-carboxyvinyltransferase: aroA (SAA6008_01433).
7. 5-O-(1-Carboxyvinyl)-3-phosphoshikimate => Chorismate. 5-O-(1-Carboxyvinyl)-3-phosphoshikimate <=> Chorismate + Orthophosphate (R01714, EC 4.2.3.5). Catalysed by chorismate synthase: aroC (SAA6008_01435).

## Reaction sequence 2
1. Chorismate => Anthranilate. Chorismate + Ammonia <=> Anthranilate + Pyruvate + H2O (R00985, EC 4.1.3.27). Catalysed by anthranilate synthase component I: trpE (SAA6008_01332); anthranilate synthase component II: trpG (SAA6008_01333). Alternatively: Chorismate + L-Glutamine <=> Anthranilate + Pyruvate + L-Glutamate (R00986, EC 4.1.3.27). Catalysed by anthranilate synthase component I: trpE; anthranilate synthase component II: trpG.
2. Anthranilate <=> N-(5-Phospho-D-ribosyl)anthranilate. N-(5-Phospho-D-ribosyl)anthranilate + Diphosphate <=> Anthranilate + 5-Phospho-alpha-D-ribose 1-diphosphate (R01073, EC 2.4.2.18). Catalysed by anthranilate phosphoribosyltransferase: trpD (SAA6008_01334).
3. N-(5-Phospho-D-ribosyl)anthranilate <=> 1-(2-Carboxyphenylamino)-1-deoxy-D-ribulose 5-phosphate (R03509, EC 5.3.1.24). Catalysed by phosphoribosylanthranilate isomerase: trpF (SAA6008_01336).
4. 1-(2-Carboxyphenylamino)-1-deoxy-D-ribulose 5-phosphate <=> Indoleglycerol phosphate. 1-(2-Carboxyphenylamino)-1-deoxy-D-ribulose 5-phosphate <=> Indoleglycerol phosphate + CO2 + H2O (R03508, EC 4.1.1.48). Catalysed by indole-3-glycerol phosphate synthase: trpC (SAA6008_01335).
5. Indoleglycerol phosphate <=> L-Tryptophan. L-Serine + Indoleglycerol phosphate <=> L-Tryptophan + D-Glyceraldehyde 3-phosphate + H2O (R02722, EC 4.2.1.20). Catalysed by tryptophan synthase alpha chain: trpA (SAA6008_01338); tryptophan synthase beta chain: trpB (SAA6008_01337).

## Reaction sequence 3
1. Chorismate <=> Prephenate (R01715, EC 5.4.99.5). Catalysed by chorismate mutase: SAA6008_01612; 3-deoxy-7-phosphoheptulonate synthase / chorismate mutase: SAA6008_01707.
2. Prephenate => Phenylpyruvate. Prephenate <=> Phenylpyruvate + H2O + CO2 (R01373, EC 4.2.1.51). Catalysed by prephenate dehydratase: pheA (SAA6008_01936).
3. Phenylpyruvate <=> L-Phenylalanine. L-Phenylalanine + 2-Oxoglutarate <=> Phenylpyruvate + L-Glutamate (R00694, EC 2.6.1.9). Catalysed by histidinol-phosphate aminotransferase: SAA6008_00739, hisC (SAA6008_02736).

## Reaction sequence 4
1. Chorismate <=> Prephenate. Reaction R01715 (SAA6008_01612, SAA6008_01707), as in step 1 of reaction sequence 3.
2. Prephenate <=> 3-(4-Hydroxyphenyl)pyruvate. Prephenate + NAD+ <=> 3-(4-Hydroxyphenyl)pyruvate + CO2 + NADH + H+ (R01728, EC 1.3.1.12). Catalysed by prephenate dehydrogenase: tyrA (SAA6008_01330).
3. 3-(4-Hydroxyphenyl)pyruvate <=> L-Tyrosine. L-Tyrosine + 2-Oxoglutarate <=> 3-(4-Hydroxyphenyl)pyruvate + L-Glutamate (R00734, EC 2.6.1.9). Catalysed by histidinol-phosphate aminotransferase: SAA6008_00739, hisC.

## Further reactions
- L-Arogenate => L-Phenylalanine. L-Arogenate <=> L-Phenylalanine + H2O + CO2 (R00691, EC 4.2.1.51). Catalysed by prephenate dehydratase: pheA.
- Indoleglycerol phosphate <=> Indole. Indoleglycerol phosphate <=> Indole + D-Glyceraldehyde 3-phosphate (R02340, EC 4.2.1.20). Catalysed by tryptophan synthase alpha chain: trpA; tryptophan synthase beta chain: trpB.
- Indole => L-Tryptophan. L-Serine + Indole <=> L-Tryptophan + H2O (R00674, EC 4.2.1.20). Catalysed by tryptophan synthase alpha chain: trpA; tryptophan synthase beta chain: trpB.

Name of this pathway: Phenylalanine, tyrosine and tryptophan biosynthesis - Staphylococcus aureus subsp. aureus JKD6008 (MRSA/VISA)
KEGG pathway suk00400
Class: Metabolism > Amino acid metabolism

## Modules complete in this genome
- Shikimate pathway, phosphoenolpyruvate + erythrose-4P => chorismate (M00022)
- Tryptophan biosynthesis, chorismate => tryptophan (M00023)
